Path2Models BMID000000142507: genome-scale metabolic model of Candidatus Portiera aleyrodidarum BT-B-HRs
Generated automatically from KEGG and MetaCyc with the SuBliMinaL Toolbox for the Path2Models project (PMID 24180668). The file also holds 270 placeholder transport steps without genes, one for each metabolite, which are not listed.

The model has 155 reactions, 491 metabolites and 87 genes. Metabolites by compartment: intracellular 234, extracellular 224, biomass 33.
The model assigns no subsystems; reactions are grouped by the KEGG pathway of their KEGG reaction, so a group may be only a fragment of its pathway. Arrows are two-way because the pipeline did not curate directions.

Subsystems (reactions, genes):
- Phenylalanine, tyrosine and tryptophan biosynthesis: 27, 16
- Valine, leucine and isoleucine biosynthesis: 17, 9
- Aminoacyl-tRNA biosynthesis: 17, 18
- Glycolysis / Gluconeogenesis: 12, 8
- Glycine, serine and threonine metabolism: 11, 10
- Citrate cycle (TCA cycle): 9, 7
- Carotenoid biosynthesis: 9, 2
- Cysteine and methionine metabolism: 8, 4
- Lysine biosynthesis: 8, 7
- Pyruvate metabolism: 7, 8
- Purine metabolism: 7, 6
- Pyrimidine metabolism: 7, 7
- Histidine metabolism: 7, 9
- Reactions with no subsystem: 7, 10
- Valine, leucine and isoleucine degradation: 4, 5
- C5-Branched dibasic acid metabolism: 4, 5
- Phenylalanine metabolism: 4, 1
- One carbon pool by folate: 4, 2
- Pentose phosphate pathway: 3, 3
- Arginine and proline metabolism: 3, 3
- Pantothenate and CoA biosynthesis: 3, 4
- Butanoate metabolism: 3, 5
- Tyrosine metabolism: 3, 1
- Selenocompound metabolism: 3, 2
- Carbon fixation pathways in prokaryotes: 3, 6
- Galactose metabolism: 2, 1
- Starch and sucrose metabolism: 2, 1
- Amino sugar and nucleotide sugar metabolism: 2, 1
- Glutathione metabolism: 2, 2
- Alanine, aspartate and glutamate metabolism: 2, 3
- Lysine degradation: 2, 2
- Tropane, piperidine and pyridine alkaloid biosynthesis: 2, 1
- Isoquinoline alkaloid biosynthesis: 2, 1
- Lipoic acid metabolism: 2, 1
- Porphyrin and chlorophyll metabolism: 2, 2
- Glycerophospholipid metabolism: 2, 1
- Benzoxazinoid biosynthesis: 1, 1
- Ubiquinone and other terpenoid-quinone biosynthesis: 1, 1
- Novobiocin biosynthesis: 1, 1
- Zeatin biosynthesis: 1, 1
- Methane metabolism: 1, 3
- Streptomycin biosynthesis: 1, 1
- Butirosin and neomycin biosynthesis: 1, 1

Biomass reaction BIOMASS_REACTION: glycine + L-tyrosine zwitterion + L-aspartate(1-) + L-lysinium(1+) + L-threonine zwitterion + L-isoleucine zwitterion + L-leucine zwitterion + L-valine zwitterion + L-argininium(1+) + L-asparagine zwitterion + glutamate(1-) + L-glutamine zwitterion + L-proline + L-histidine zwitterion + L-alanine zwitterion + L-serine + L-cysteine zwitterion + L-methionine zwitterion + L-phenylalanine + L-tryptophan zwitterion + AMP + GMP(3-) + CMP + UMP(2-) + dAMP + dGMP(2-) + dCMP(2-) + dTMP + glycogen + ATP => ADP + phosphate + biomass